AGORA2 Escherichia coli P0299438 2: Nitrogen metabolism
Organism: Escherichia coli P0299438 2
6 reactions and 3 genes.

reaction | equation | compartment | EC | gene rule | PMID
carbamate hydro-lyase | Cyanate + H2O -> Carbamate | cytosol | 4.2.1.104 | ECP02994382_RS05965 | -
carbamate hydro-lyase | Carbamate + 2 H+ <-> CO2 + Ammonium | cytosol | 4.2.1.104 | ECP02994382_RS05965 | -
Cyanate C-N-lyase | Cyanate + H+ + Bicarbonate <-> Carbamate + CO2 | cytosol | - | ECP02994382_RS05965 | -
nitric oxide dioxygenase | NADH + 2 Nitric oxide + 2 O2 -> H+ + NAD+ + 2 Nitrate | cytosol | 1.14.12.17 | 1116152.3.2605_88.peg | -
nitric oxide dioxygenase | NADPH + 2 Nitric oxide + 2 O2 -> H+ + NADP+ + 2 Nitrate | cytosol | 1.14.12.17 | 1116152.3.2605_88.peg | -
Ureidoglycolate hydrolase | H2O + 2 H+ + (-)-Ureidoglycolate -> CO2 + glyoxylate + 2 Ammonium | cytosol | 3.5.3.19 | ECP02994382_RS00765 | -